Lysine biosynthesis - Sphingobium fuliginis ATCC 27551
KEGG pathway sufl00300
Organism: Sphingobium fuliginis ATCC 27551 (Prokaryotes > Bacteria > Alphaproteobacteria > Sphingobium)
Genes are placed on KEGG's reference pathway by orthology. The organism may not use every step.
Only part of this genome's gene assignments is listed here.
Class: Metabolism > Amino acid metabolism

[Lysine biosynthesis, succinyl-DAP pathway, aspartate => lysine (module M00016, complete in this genome)]
Step 1: L-Aspartate => 4-Phospho-L-aspartate. Reaction R00480.
Step 2: 4-Phospho-L-aspartate => L-Aspartate 4-semialdehyde. Reaction R02291.
Step 3: L-Aspartate 4-semialdehyde => (2S,4S)-4-Hydroxy-2,3,4,5-tetrahydrodipicolinate. Reaction R10147.
Step 4: (2S,4S)-4-Hydroxy-2,3,4,5-tetrahydrodipicolinate => 2,3,4,5-Tetrahydrodipicolinate. Reaction R04198 or R04199.
Step 5: 2,3,4,5-Tetrahydrodipicolinate => N-Succinyl-2-L-amino-6-oxoheptanedioate. Succinyl-CoA + 2,3,4,5-Tetrahydrodipicolinate + H2O <=> CoA + N-Succinyl-2-L-amino-6-oxoheptanedioate (R04365, EC 2.3.1.117). Catalysed by 2,3,4,5-tetrahydropyridine-2,6-dicarboxylate N-succinyltransferase: dapD (FIL70_16580).
Step 6: N-Succinyl-2-L-amino-6-oxoheptanedioate <=> N-Succinyl-LL-2,6-diaminoheptanedioate. N-Succinyl-LL-2,6-diaminoheptanedioate + 2-Oxoglutarate <=> N-Succinyl-2-L-amino-6-oxoheptanedioate + L-Glutamate (R04475, EC 2.6.1.17). Catalysed by acetylornithine/N-succinyldiaminopimelate aminotransferase: FIL70_13585.
Step 7: N-Succinyl-LL-2,6-diaminoheptanedioate => LL-2,6-Diaminoheptanedioate. N-Succinyl-LL-2,6-diaminoheptanedioate + H2O <=> Succinate + LL-2,6-Diaminoheptanedioate (R02734, EC 3.5.1.18). Catalysed by succinyl-diaminopimelate desuccinylase: dapE (FIL70_00030).
Step 8: LL-2,6-Diaminoheptanedioate <=> meso-2,6-Diaminoheptanedioate (R02735, EC 5.1.1.7). Catalysed by diaminopimelate epimerase: FIL70_11160.
Step 9: meso-2,6-Diaminoheptanedioate => L-Lysine. meso-2,6-Diaminoheptanedioate <=> L-Lysine + CO2 (R00451, EC 4.1.1.20). Catalysed by diaminopimelate decarboxylase: lysA (FIL70_12825).

[Modules complete in this genome]
* Lysine biosynthesis, succinyl-DAP pathway, aspartate => lysine (M00016)
